# Biosynthesis of various antibiotics - Exiguobacterium sp. AT1b
KEGG pathway eat00998
Organism: Exiguobacterium sp. AT1b (Prokaryotes > Bacteria > Bacilli > Exiguobacterium)
The steps and any description are KEGG's general ones. This genome's genes are matched to them by orthology.
Class: Metabolism > Biosynthesis of other secondary metabolites

Reactions
  Anthraniloyl-CoA => 2-Methylquinolin-4-ol. Anthraniloyl-CoA + 2 Malonyl-CoA <=> 2-Methylquinolin-4-ol + 3 CO2 + 3 CoA (R12049, EC 2.3.1.-). Catalysed by acyl carrier protein: EAT1b_2886.
  Kanosamine 6-phosphate => Kanosamine. Kanosamine 6-phosphate + H2O <=> Kanosamine + Orthophosphate (R10547, EC 3.1.3.92). Catalysed by kanosamine-6-phosphate phosphatase: EAT1b_1493.
